A KEGG organism pathway
Organism: Serratia sp. NGAS9 (Prokaryotes > Bacteria > Enterobacteria > Serratia)
Projected from a reference pathway through KEGG orthologs, so not all of it need apply to this organism.
Only part of this genome's gene assignments is listed here.

[Reaction sequence 1]
1. Pimeloyl-[acyl-carrier protein] => 8-Amino-7-oxononanoate. Pimeloyl-[acyl-carrier protein] + L-Alanine <=> 8-Amino-7-oxononanoate + Acyl-carrier protein + CO2 (R10124, EC 2.3.1.47). Catalysed by 8-amino-7-oxononanoate synthase: bioF (GUC32_05980).
2. New starting compound: Pimeloyl-CoA => 8-Amino-7-oxononanoate. Pimeloyl-CoA + L-Alanine <=> 8-Amino-7-oxononanoate + CoA + CO2 (R03210, EC 2.3.1.47). Catalysed by 8-amino-7-oxononanoate synthase: bioF.
3. 8-Amino-7-oxononanoate => 7,8-Diaminononanoate. S-Adenosyl-L-methionine + 8-Amino-7-oxononanoate <=> S-Adenosyl-4-methylthio-2-oxobutanoate + 7,8-Diaminononanoate (R03231, EC 2.6.1.62). Catalysed by adenosylmethionine---8-amino-7-oxononanoate aminotransferase: bioA (GUC32_05970).
4. 7,8-Diaminononanoate => Dethiobiotin. ATP + 7,8-Diaminononanoate + CO2 <=> ADP + Orthophosphate + Dethiobiotin (R03182, EC 6.3.3.3). Catalysed by dethiobiotin synthetase: bioD (GUC32_05990), bioD (GUC32_11200).
5. Dethiobiotin => Biotin. Dethiobiotin + Sulfur donor + 2 S-Adenosyl-L-methionine + 2 e- + 2 H+ <=> Biotin + 2 L-Methionine + 2 5'-Deoxyadenosine (R01078, EC 2.8.1.6). Catalysed by biotin synthase: bioB (GUC32_05975).

[Reaction sequence 2 (genes listed for only part of it)]
1. Malonyl-[acyl-carrier protein] => Malonyl-[acp] methyl ester. S-Adenosyl-L-methionine + Malonyl-[acyl-carrier protein] <=> S-Adenosyl-L-homocysteine + Malonyl-[acp] methyl ester (R09543, EC 2.1.1.197). Catalysed by malonyl-CoA O-methyltransferase: bioC (GUC32_05985).
2. Malonyl-[acp] methyl ester => 3-Ketoglutaryl-[acp] methyl ester. Reaction R10115.
3. 3-Ketoglutaryl-[acp] methyl ester => 3-Hydroxyglutaryl-[acp] methyl ester. 3-Ketoglutaryl-[acp] methyl ester + NADPH + H+ <=> 3-Hydroxyglutaryl-[acp] methyl ester + NADP+ (R10116, EC 1.1.1.100). Catalysed by 3-oxoacyl-[acyl-carrier protein] reductase: GUC32_02745.
4. 3-Hydroxyglutaryl-[acp] methyl ester => Enoylglutaryl-[acp] methyl ester. 3-Hydroxyglutaryl-[acp] methyl ester <=> Enoylglutaryl-[acp] methyl ester + H2O (R10117, EC 4.2.1.59). Catalysed by 3-hydroxyacyl-[acyl-carrier-protein] dehydratase: fabZ (GUC32_11745), fabZ (GUC32_19390).
5. Enoylglutaryl-[acp] methyl ester => Glutaryl-[acp] methyl ester. Reaction R10118.
6. Glutaryl-[acp] methyl ester => 3-Ketopimeloyl-[acp] methyl ester. Reaction R10119.
7. 3-Ketopimeloyl-[acp] methyl ester => 3-Hydroxypimeloyl-[acp] methyl ester. 3-Ketopimeloyl-[acp] methyl ester + NADPH + H+ <=> 3-Hydroxypimeloyl-[acp] methyl ester + NADP+ (R10120, EC 1.1.1.100). Catalysed by 3-oxoacyl-[acyl-carrier protein] reductase: GUC32_02745.
8. 3-Hydroxypimeloyl-[acp] methyl ester => Enoylpimeloyl-[acp] methyl ester. 3-Hydroxypimeloyl-[acp] methyl ester <=> Enoylpimeloyl-[acp] methyl ester + H2O (R10121, EC 4.2.1.59). Catalysed by 3-hydroxyacyl-[acyl-carrier-protein] dehydratase: fabZ.
9. Enoylpimeloyl-[acp] methyl ester => Pimeloyl-[acyl-carrier protein] methyl ester. Reaction R10122.
10. Pimeloyl-[acyl-carrier protein] methyl ester => Pimeloyl-[acyl-carrier protein]. Pimeloyl-[acyl-carrier protein] methyl ester + H2O <=> Pimeloyl-[acyl-carrier protein] + Methanol (R09725, EC 3.1.1.85). Catalysed by pimeloyl-[acyl-carrier protein] methyl ester esterase: bioH (GUC32_22920).

[Further reactions]
8-Amino-7-(carboxyamino)nonanoate => Dethiobiotin. 8-Amino-7-(carboxyamino)nonanoate + ATP <=> Dethiobiotin + ADP + Orthophosphate (R12934, EC 6.3.3.3). Catalysed by dethiobiotin synthetase: bioD.

Name of this pathway: Biotin metabolism - Serratia sp. NGAS9
KEGG pathway sern00780
Class: Metabolism > Metabolism of cofactors and vitamins

[Modules complete in this genome]
Biotin biosynthesis, pimeloyl-ACP/CoA => biotin (M00123)
